Metabolic pathways - Halichoeres trimaculatus (threespot wrasse) (part 9 of 12)
KEGG pathway htc01100
Organism: Halichoeres trimaculatus (threespot wrasse) (Eukaryotes > Animals > Fishes > other Teleostei)
Genes are placed on KEGG's reference pathway by orthology. The organism may not use every step.
Only part of this genome's gene assignments is listed here.

[Further reactions]
NAD+ <=> Nicotinamide. NAD+ + Protein N6-acetyl-L-lysine + H2O <=> Nicotinamide + Protein lysine + O-Acetyl-ADP-ribose + H+ (R10634, EC 2.3.1.286). Catalysed by NAD-dependent protein deacetylase sirtuin 2: sirt2; NAD-dependent protein deacetylase sirtuin 3: sirt3, 141796454; NAD-dependent protein deacetylase sirtuin 7: sirt7.
NAD+ <=> NADP+. NADPH + NAD+ + H+ <=> NADP+ + NADH + H+ (R13176, EC 7.1.1.1). Catalysed by proton-translocating NAD(P)+ transhydrogenase: nnt2 (141787744), nnt (141805164).
dGDP <=> dGTP. dGTP + Pyruvate <=> dGDP + Phosphoenolpyruvate (R01858, EC 2.7.1.40). Catalysed by pyruvate kinase: pkma, pkmb, pklr.
dGDP <=> dGMP. ATP + dGMP <=> ADP + dGDP (R02090, EC 2.7.4.8). Catalysed by guanylate kinase: guk1b, guk1a.
dCDP <=> dCMP. ATP + dCMP <=> ADP + dCDP (R01665, EC 2.7.4.14). Catalysed by UMP-CMP kinase: cmpk1.
dCDP <=> dCMP. dCDP + H2O <=> dCMP + Orthophosphate (R01667, EC 3.6.1.12). Catalysed by dCTP diphosphatase: dctpp1.
Links Enzyme N6-(lipoyl)lysine + 4-Methyl-2-oxopentanoate and [Dihydrolipoyllysine-residue (2-methylpropanoyl)transferase] S-(3-methylbutanoyl)dihydrolipoyllysine. 4-Methyl-2-oxopentanoate + Enzyme N6-(lipoyl)lysine <=> [Dihydrolipoyllysine-residue (2-methylpropanoyl)transferase] S-(3-methylbutanoyl)dihydrolipoyllysine + CO2 (R01702, EC 1.2.4.4). Catalysed by 2-oxoisovalerate dehydrogenase E1 component subunit alpha: bckdha; 2-oxoisovalerate dehydrogenase E1 component subunit beta: bckdhb.
L-Arginine <=> N(omega)-Hydroxyarginine. L-Arginine + Oxygen + NADPH + H+ <=> N(omega)-Hydroxyarginine + NADP+ + H2O (R00558, EC 1.14.13.39). Catalysed by nitric-oxide synthase, brain: nos1 (141790234).
N(omega)-Hydroxyarginine <=> Nitric oxide. NADPH + 2 N(omega)-Hydroxyarginine + 2 Oxygen + H+ <=> NADP+ + 2 Nitric oxide + 2 L-Citrulline + 2 H2O (R00111, EC 1.14.13.39). Catalysed by nitric-oxide synthase, brain: nos1.
4-Guanidinobutanoate <=> 4-Aminobutanoate. L-Arginine + 4-Aminobutanoate <=> L-Ornithine + 4-Guanidinobutanoate (R01989, EC 2.1.4.1). Catalysed by glycine amidinotransferase: gatm.
4-Aminobutanoate <=> Homocarnosine. Homocarnosine + H2O <=> 4-Aminobutanoate + L-Histidine (R01992, EC 3.4.13.18). Catalysed by cytosolic nonspecific dipeptidase: cndp2.
4-Guanidinobutanoate <=> 4-Aminobutanoate. 4-Guanidinobutanoate + H2O <=> 4-Aminobutanoate + Urea (R01990, EC 3.5.3.7). Catalysed by taurocyamine/4-guanidinobutanoate/3-guanidinopropanoate hydrolase: agmat (141799564).
D-Arginine <=> 5-Guanidino-2-oxopentanoate. D-Arginine + H2O + Oxygen <=> 5-Guanidino-2-oxopentanoate + Ammonia + Hydrogen peroxide (R02923, EC 1.4.3.3). Catalysed by D-amino-acid oxidase: 141789865.
L-Citrulline <=> L-Arginine. 2 L-Arginine + 4 Oxygen + 3 NADPH + 3 H+ <=> 2 Nitric oxide + 2 L-Citrulline + 3 NADP+ + 4 H2O (R00557, EC 1.14.13.39). Catalysed by nitric-oxide synthase, brain: nos1.
Pyridoxal phosphate <=> Pyridoxamine phosphate. Pyridoxamine phosphate + H2O + Oxygen <=> Pyridoxal phosphate + Ammonia + Hydrogen peroxide (R00277, EC 1.4.3.5). Catalysed by pyridoxamine 5'-phosphate oxidase: pnpo.
Pyridoxamine phosphate <=> Pyridoxamine. Pyridoxamine + Orthophosphate <=> Pyridoxamine phosphate + H2O (R02494, EC 3.1.3.74). Catalysed by pyridoxal phosphatase: pdxp; pyridoxal phosphate phosphatase PHOSPHO2: phospho2.
D-Gluconic acid <=> D-Glucono-1,5-lactone. D-Glucono-1,5-lactone + H2O <=> D-Gluconic acid (R01519, EC 3.1.1.17). Catalysed by gluconolactonase: rgn.
D-Gluconic acid <=> 6-Phospho-D-gluconate. ATP + D-Gluconic acid <=> ADP + 6-Phospho-D-gluconate (R01737, EC 2.7.1.12). Catalysed by gluconokinase: 141789898.
Tryptamine <=> Indole-3-acetaldehyde. Tryptamine + H2O + Oxygen <=> Indole-3-acetaldehyde + Ammonia + Hydrogen peroxide (R02173, EC 1.4.3.22, 1.4.3.4). Catalysed by monoamine oxidase: 141805612, maoa; diamine oxidase: aoc1 (141807708).
Pregnenolone <=> 3beta-Hydroxypregn-5-en-20-one sulfate. Pregnenolone + Sulfate <=> 3beta-Hydroxypregn-5-en-20-one sulfate + H2O (R08942, EC 3.1.6.2). Catalysed by steryl-sulfatase: sts.
Pregnenolone <=> 3beta-Hydroxypregn-5-en-20-one sulfate. Pregnenolone + 3'-Phosphoadenylyl sulfate <=> 3beta-Hydroxypregn-5-en-20-one sulfate + Adenosine 3',5'-bisphosphate (R08978, EC 2.8.2.2). Catalysed by alcohol sulfotransferase: sult2st2, sult2st3.
17alpha-Hydroxyprogesterone <=> Androstenedione. 17alpha-Hydroxyprogesterone + [Reduced NADPH---hemoprotein reductase] + Oxygen <=> Androstenedione + Acetate + [Oxidized NADPH---hemoprotein reductase] + H2O (R08518, EC 1.14.14.32). Catalysed by steroid 17alpha-monooxygenase / 17alpha-hydroxyprogesterone deacetylase: cyp17a1, cyp17a2.
Androstenedione <=> 11beta-Hydroxyandrost-4-ene-3,17-dione. 2 Reduced adrenal ferredoxin + Androstenedione + Oxygen + 2 H+ <=> 11beta-Hydroxyandrost-4-ene-3,17-dione + 2 Oxidized adrenal ferredoxin + H2O (R02725, EC 1.14.15.4). Catalysed by steroid 11beta-monooxygenase: cyp11c1.
11beta-Hydroxyandrost-4-ene-3,17-dione <=> Adrenosterone. 11beta-Hydroxyandrost-4-ene-3,17-dione + NADP+ <=> Adrenosterone + NADPH + H+ (R04758, EC 1.1.1.146). Catalysed by corticosteroid 11-beta-dehydrogenase isozyme 1: hsd11b1la.
Androstenedione <=> 5alpha-Androstane-3,17-dione. 5alpha-Androstane-3,17-dione + NADP+ <=> Androstenedione + NADPH + H+ (R10242, EC 1.3.1.22). Catalysed by 3-oxo-5-alpha-steroid 4-dehydrogenase 1: srd5a1; 3-oxo-5-alpha-steroid 4-dehydrogenase 2: srd5a2b, 141808273; 3-oxo-5-alpha-steroid 4-dehydrogenase 3 / polyprenol reductase: srd5a3.
Androsterone <=> 5alpha-Androstane-3,17-dione. Androsterone + NAD+ <=> 5alpha-Androstane-3,17-dione + NADH + H+ (R02476, EC 1.1.1.-). Catalysed by 11-cis-retinol dehydrogenase / 3alpha-hydroxysteroid dehydrogenase: rdh5.
Androsterone <=> Androsterone glucuronide. Androsterone + UDP-glucuronate <=> Androsterone glucuronide + UDP (R02478, EC 2.4.1.17). Catalysed by glucuronosyltransferase: 141784129, 141784360, 141788147, 141788319, 141790056, 141790135, 141790136, 141790138, 141790139, 141790763, 141791630, 141791631, 141791645, 141804267, 141804829, 141808810, 141811374.
Progesterone <=> 11beta-Hydroxyprogesterone. Progesterone + 2 Reduced ferredoxin + Oxygen + 2 H+ <=> 11beta-Hydroxyprogesterone + 2 Oxidized ferredoxin + H2O (R02218, EC 1.14.15.4). Catalysed by steroid 11beta-monooxygenase: cyp11c1.
11beta-Hydroxyprogesterone <=> Corticosterone. 11beta-Hydroxyprogesterone + [Reduced NADPH---hemoprotein reductase] + Oxygen <=> Corticosterone + [Oxidized NADPH---hemoprotein reductase] + H2O (R03849, EC 1.14.14.16). Catalysed by steroid 21-monooxygenase: cyp21a2.
Dehydroepiandrosterone <=> Dehydroepiandrosterone sulfate. Dehydroepiandrosterone sulfate + H2O <=> Dehydroepiandrosterone + Sulfate (R03404, EC 3.1.6.2). Catalysed by steryl-sulfatase: sts.
Dehydroepiandrosterone <=> Dehydroepiandrosterone sulfate. 3'-Phosphoadenylyl sulfate + Dehydroepiandrosterone <=> Adenosine 3',5'-bisphosphate + Dehydroepiandrosterone sulfate (R03405, EC 2.8.2.2). Catalysed by alcohol sulfotransferase: sult2st2, sult2st3.
Estrone <=> Estradiol-17beta. Estradiol-17beta + NAD+ <=> Estrone + NADH + H+ (R02352, EC 1.1.1.62). Catalysed by 17beta-estradiol 17-dehydrogenase: hsd17b1 (141809791); 17beta-estradiol 17-dehydrogenase / very-long-chain 3-oxoacyl-CoA reductase: hsd17b12b (141788377), hsd20b2 (141791777), hsd17b12a (141797172); 17beta-estradiol 17-dehydrogenase / 3alpha(17beta)-hydroxysteroid dehydrogenase (NAD+): hsd17b2; 17beta-estradiol 17-dehydrogenase / 3alpha(17beta)-hydroxysteroid dehydrogenase (NAD+) / 3-oxoacyl-[acyl-carrier protein] reductase alpha subunit: hsd17b8; 17beta-estradiol 17-dehydrogenase / 3beta-hydroxysteroid 3-dehydrogenase: hsd17b7, 141804072.
Estradiol-17beta <=> 19-Oxotestosterone. 19-Oxotestosterone + Oxygen + [Reduced NADPH---hemoprotein reductase] <=> Estradiol-17beta + Formate + [Oxidized NADPH---hemoprotein reductase] + H2O (R03087, EC 1.14.14.14). Catalysed by aromatase: cyp19a1a, cyp19a1b.
19-Oxotestosterone <=> 19-Hydroxytestosterone. 19-Hydroxytestosterone + [Reduced NADPH---hemoprotein reductase] + Oxygen <=> 19-Oxotestosterone + [Oxidized NADPH---hemoprotein reductase] + 2 H2O (R04761, EC 1.14.14.14). Catalysed by aromatase: cyp19a1a, cyp19a1b.
19-Hydroxytestosterone <=> Testosterone. Testosterone + [Reduced NADPH---hemoprotein reductase] + Oxygen <=> 19-Hydroxytestosterone + [Oxidized NADPH---hemoprotein reductase] + H2O (R02501, EC 1.14.14.14). Catalysed by aromatase: cyp19a1a, cyp19a1b.
Testosterone <=> Androstenediol. Testosterone + H+ + NADH <=> Androstenediol + NAD+ (R02499, EC 1.1.1.145, 5.3.3.1). Catalysed by 3beta-hydroxy-Delta5-steroid dehydrogenase / steroid Delta-isomerase: hsd3b1.
Estriol <=> 16alpha-Hydroxyestrone. Estriol + NAD+ <=> 16alpha-Hydroxyestrone + NADH + H+ (R04681, EC 1.1.1.62). Catalysed by 17beta-estradiol 17-dehydrogenase: hsd17b1; 17beta-estradiol 17-dehydrogenase / very-long-chain 3-oxoacyl-CoA reductase: hsd17b12b, hsd20b2, hsd17b12a; 17beta-estradiol 17-dehydrogenase / 3alpha(17beta)-hydroxysteroid dehydrogenase (NAD+): hsd17b2; 17beta-estradiol 17-dehydrogenase / 3alpha(17beta)-hydroxysteroid dehydrogenase (NAD+) / 3-oxoacyl-[acyl-carrier protein] reductase alpha subunit: hsd17b8; 17beta-estradiol 17-dehydrogenase / 3beta-hydroxysteroid 3-dehydrogenase: hsd17b7, 141804072.
Estriol <=> 16alpha-Hydroxyestrone. Estriol + NADP+ <=> 16alpha-Hydroxyestrone + NADPH + H+ (R04682, EC 1.1.1.62). Catalysed by 17beta-estradiol 17-dehydrogenase: hsd17b1; 17beta-estradiol 17-dehydrogenase / very-long-chain 3-oxoacyl-CoA reductase: hsd17b12b, hsd20b2, hsd17b12a; 17beta-estradiol 17-dehydrogenase / 3alpha(17beta)-hydroxysteroid dehydrogenase (NAD+): hsd17b2; 17beta-estradiol 17-dehydrogenase / 3alpha(17beta)-hydroxysteroid dehydrogenase (NAD+) / 3-oxoacyl-[acyl-carrier protein] reductase alpha subunit: hsd17b8; 17beta-estradiol 17-dehydrogenase / 3beta-hydroxysteroid 3-dehydrogenase: hsd17b7, 141804072.
Estrone <=> Estradiol-17beta. Estradiol-17beta + NADP+ <=> Estrone + NADPH + H+ (R02353, EC 1.1.1.62). Catalysed by 17beta-estradiol 17-dehydrogenase: hsd17b1; 17beta-estradiol 17-dehydrogenase / very-long-chain 3-oxoacyl-CoA reductase: hsd17b12b, hsd20b2, hsd17b12a; 17beta-estradiol 17-dehydrogenase / 3alpha(17beta)-hydroxysteroid dehydrogenase (NAD+): hsd17b2; 17beta-estradiol 17-dehydrogenase / 3alpha(17beta)-hydroxysteroid dehydrogenase (NAD+) / 3-oxoacyl-[acyl-carrier protein] reductase alpha subunit: hsd17b8; 17beta-estradiol 17-dehydrogenase / 3beta-hydroxysteroid 3-dehydrogenase: hsd17b7, 141804072.
Thymine <=> Thymidine. Thymidine + Orthophosphate <=> Thymine + 2-Deoxy-D-ribose 1-phosphate (R01570, EC 2.4.2.4). Catalysed by thymidine phosphorylase: tymp (141810805).
Thymidine <=> dTMP. ATP + Thymidine <=> ADP + dTMP (R01567, EC 2.7.1.21). Catalysed by thymidine kinase: tk2 (141794988), tk1 (141804613).
dTMP <=> dTDP. dTDP + H2O <=> dTMP + Orthophosphate (R02092, EC 3.6.1.5). Catalysed by apyrase: entpd1, entpd3.
dTDP <=> dTTP. dTTP + H2O <=> dTDP + Orthophosphate (R02095, EC 3.6.1.5). Catalysed by apyrase: entpd1, entpd3.
dTTP <=> dTMP. dTTP + H2O <=> dTMP + Diphosphate (R11323, EC 3.6.1.9, 3.6.1.-). Catalysed by ectonucleotide pyrophosphatase/phosphodiesterase family member 1/3: enpp1, 141802688; putative bifunctional nucleoside triphosphate pyrophosphatase / methyltransferase: asmtl.
Thymidine <=> dTMP. dTMP + H2O <=> Thymidine + Orthophosphate (R01569, EC 3.1.3.5, 3.1.3.89). Catalysed by 5'-nucleotidase: nt5m, nt5c2a, 141796754, 141801802, nt5c1aa, nt5c2b, nt5c2l1, 141806043; 5'-deoxynucleotidase: hddc2; 5'-nucleotidase: nt5e.
iGb4-Cer + UDP-N-acetyl-D-galactosamine <=> (Gal)2 (GalNAc)2 (Glc)1 (Cer)1. UDP-N-acetyl-D-galactosamine + iGb4-Cer <=> UDP + G02977 (R11322, EC 2.4.1.88). Catalysed by globoside alpha-N-acetylgalactosaminyltransferase: 141796889, 141806731, 141809661.
Thomsen-Friedenreich antigen <=> Sialyl T antigen. CMP-N-acetylneuraminate + Thomsen-Friedenreich antigen <=> CMP + Sialyl T antigen (R05913, EC 2.4.3.4). Catalysed by beta-galactoside alpha-2,3-sialyltransferase (sialyltransferase 4A): 141802579, 141803025, 141803442; beta-galactoside alpha-2,3-sialyltransferase (sialyltransferase 4B): st3gal2 (141796337).
Sialyl T antigen <=> (Gal)1 (GalNAc)1 (Neu5Ac)2 (Ser/Thr)1. CMP-N-acetylneuraminate + Sialyl T antigen <=> CMP + G00027 (R05914, EC 2.4.3.3, 2.4.3.7). Catalysed by N-acetylgalactosaminide alpha-2,6-sialyltransferase (sialyltransferase 7C): st6galnac3 (141804350); N-acetylgalactosaminide alpha-2,6-sialyltransferase (sialyltransferase 7D): st6galnac4 (141805341); alpha-N-acetylgalactosaminide alpha-2,6-sialyltransferase (sialyltransferase 7A): 141785204, 141785467; alpha-N-acetylgalactosaminide alpha-2,6-sialyltransferase (sialyltransferase 7B): st6galnac (141784705).
(GalNAc)1 (GlcNAc)1 (Ser/Thr)1 <=> (Gal)1 (GalNAc)1 (GlcNAc)1 (Ser/Thr)1. UDP-D-galactose + G00031 <=> UDP + G00032 (R07628, EC 2.4.1.-). Catalysed by beta-1,4-galactosyltransferase 5: b4galt5.
Biotin <=> Biotinyl-5'-AMP. ATP + Biotin <=> Diphosphate + Biotinyl-5'-AMP (R01074, EC 6.3.4.10, 6.3.4.11, 6.3.4.15, 6.3.4.9). Catalysed by biotin---protein ligase: hlcs (141792086).
Biotinyl-5'-AMP <=> Holo-[carboxylase]. Biotinyl-5'-AMP + Apo-[carboxylase] <=> AMP + Holo-[carboxylase] (R05145, EC 6.3.4.10, 6.3.4.11, 6.3.4.15, 6.3.4.9). Catalysed by biotin---protein ligase: hlcs.
HCO3- <=> CO2. HCO3- + H+ <=> CO2 + H2O (R10092, EC 4.2.1.1). Catalysed by carbonic anhydrase: ca7 (141787643), ca12 (141795975), ca5a (141796417), ca6 (141799604), ca14 (141800490), ca8 (141803860), car15 (141805153); carbonic anhydrase 2: cahz (141804427), 141807407; carbonic anhydrase 4: ca4a (141791191), ca4c (141792246), ca4b (141797875).
Starch <=> alpha-D-Glucose. Starch + H2O <=> D-Glucose + Starch (R01790, EC 3.2.1.3). Catalysed by maltase-glucoamylase: si.
Starch <=> Dextrin. Starch <=> Dextrin + Maltose (R02112, EC 3.2.1.1). Catalysed by alpha-amylase: 141804304.
Maltodextrin <=> Maltose. Maltodextrin + H2O <=> Maltose (R11262, EC 3.2.1.1). Catalysed by alpha-amylase: 141804304.
Maltose <=> D-Glucose. Maltose + H2O <=> 2 D-Glucose (R00028, EC 3.2.1.20). Catalysed by maltase-glucoamylase: si; lysosomal alpha-glucosidase: gaa2, gaa; neutral alpha-glucosidase C: ganc.
S-Adenosyl-L-homocysteine <=> S-Adenosyl-L-methionine. S-Adenosyl-L-methionine + Glycine <=> S-Adenosyl-L-homocysteine + Sarcosine (R00367, EC 2.1.1.20). Catalysed by glycine N-methyltransferase: gnmt (141806556).
6-Pyruvoyltetrahydropterin <=> 6-Lactoyl-5,6,7,8-tetrahydropterin. 6-Lactoyl-5,6,7,8-tetrahydropterin + NADP+ <=> 6-Pyruvoyltetrahydropterin + NADPH + H+ (R04285, EC 1.1.1.184, 1.1.1.21). Catalysed by aldehyde reductase: 141810343; carbonyl reductase 1: cbr1 (141794863).
6-Lactoyl-5,6,7,8-tetrahydropterin <=> Tetrahydrobiopterin. Tetrahydrobiopterin + NADP+ <=> 6-Lactoyl-5,6,7,8-tetrahydropterin + NADPH + H+ (R01813, EC 1.1.1.153). Catalysed by sepiapterin reductase: spra.
Tetrahydrobiopterin <=> Dihydrobiopterin. Dihydrobiopterin + NADH + H+ <=> Tetrahydrobiopterin + NAD+ (R01793, EC 1.5.1.34). Catalysed by dihydropteridine reductase: qdpra (141793030).
7,8-Dihydrobiopterin <=> Sepiapterin. 7,8-Dihydrobiopterin + NADP+ <=> Sepiapterin + NADPH + H+ (R02975, EC 1.1.1.153, 1.1.1.184). Catalysed by sepiapterin reductase: spra; carbonyl reductase 1: cbr1.
Tetrahydrobiopterin <=> Dihydrobiopterin. Dihydrobiopterin + NADPH + H+ <=> Tetrahydrobiopterin + NADP+ (R01794, EC 1.5.1.34). Catalysed by dihydropteridine reductase: qdpra.
Tetrahydrobiopterin <=> 4a-Hydroxytetrahydrobiopterin. L-Phenylalanine + Tetrahydrobiopterin + Oxygen <=> L-Tyrosine + 4a-Hydroxytetrahydrobiopterin (R07211, EC 1.14.16.1). Catalysed by phenylalanine-4-hydroxylase: pah.
4a-Hydroxytetrahydrobiopterin <=> Dihydrobiopterin. 4a-Hydroxytetrahydrobiopterin <=> Dihydrobiopterin + H2O (R04734, EC 4.2.1.96). Catalysed by 4a-hydroxytetrahydrobiopterin dehydratase: 141791951, pcbd1 (141795292).
Tetrahydrobiopterin <=> 4a-Hydroxytetrahydrobiopterin. L-Tyrosine + Tetrahydrobiopterin + Oxygen <=> 3,4-Dihydroxy-L-phenylalanine + 4a-Hydroxytetrahydrobiopterin (R07212, EC 1.14.16.2). Catalysed by tyrosine 3-monooxygenase: th, th2.
Tetrahydrobiopterin <=> 4a-Hydroxytetrahydrobiopterin. L-Tryptophan + Tetrahydrobiopterin + Oxygen <=> 5-Hydroxy-L-tryptophan + 4a-Hydroxytetrahydrobiopterin (R07213, EC 1.14.16.4). Catalysed by tryptophan 5-monooxygenase: tph2, tph1a.
Tetrahydrobiopterin <=> 6-(1'-Hydroxy-2'-oxopropyl)-tetrahydropterin. Tetrahydrobiopterin + NADP+ <=> 6-(1'-Hydroxy-2'-oxopropyl)-tetrahydropterin + NADPH + H+ (R11764, EC 1.1.1.21). Catalysed by aldehyde reductase: 141810343.
6-(1'-Hydroxy-2'-oxopropyl)-tetrahydropterin <=> 6-Pyruvoyltetrahydropterin. 6-(1'-Hydroxy-2'-oxopropyl)-tetrahydropterin + NADP+ <=> 6-Pyruvoyltetrahydropterin + NADPH + H+ (R11763, EC 1.1.1.153). Catalysed by sepiapterin reductase: spra.
Tetrahydrobiopterin <=> 7,8-Dihydrobiopterin. Tetrahydrobiopterin + NADP+ <=> 7,8-Dihydrobiopterin + NADPH + H+ (R11765, EC 1.5.1.3). Catalysed by dihydrofolate reductase: dhfr, 141796005.
Naringenin <=> Naringenin 7-O-beta-D-glucoside. Naringenin 7-O-beta-D-glucoside + H2O <=> Naringenin + beta-D-Glucose (R13081, EC 3.2.1.21). Catalysed by beta-glucosidase: gba3.
N-Acetylneuraminate <=> N-Acetyl-D-mannosamine. N-Acetylneuraminate <=> N-Acetyl-D-mannosamine + Pyruvate (R01811, EC 4.1.3.3). Catalysed by N-acetylneuraminate lyase: npl (141789036).
Tyramine <=> 4-Hydroxyphenylacetaldehyde. Tyramine + H2O + Oxygen <=> 4-Hydroxyphenylacetaldehyde + Ammonia + Hydrogen peroxide (R02382, EC 1.4.3.4). Catalysed by monoamine oxidase: 141805612, maoa.
Very-long-chain acyl-CoA <=> Very-long-chain trans-2,3-dehydroacyl-CoA. Very-long-chain acyl-CoA + NADP+ <=> Very-long-chain trans-2,3-dehydroacyl-CoA + NADPH + H+ (R10828, EC 1.3.1.93). Catalysed by very-long-chain enoyl-CoA reductase: tecrb (141804123), tecrl2a (141807467), tecra (141809495).
(S)-4-Hydroxymandelonitrile <=> Dhurrin. Dhurrin + H2O <=> (S)-4-Hydroxymandelonitrile + beta-D-Glucose (R10035, EC 3.2.1.21). Catalysed by beta-glucosidase: gba3.
Sphinganine 1-phosphate <=> Ethanolamine phosphate. Sphinganine 1-phosphate <=> Ethanolamine phosphate + Hexadecanal (R02464, EC 4.1.2.27). Catalysed by sphinganine-1-phosphate aldolase: sgpl1.
Ethanolamine phosphate <=> Acetaldehyde. Ethanolamine phosphate + H2O <=> Acetaldehyde + Ammonia + Orthophosphate (R00748, EC 4.2.3.2). Catalysed by ethanolamine-phosphate phospho-lyase: etnppl (141784265).
Sphinganine <=> Dihydroceramide. Dihydroceramide + H2O <=> Fatty acid + Sphinganine (R06518, EC 3.5.1.23). Catalysed by dihydroceramidase: acer3 (141792070); acid ceramidase: asah1b; neutral ceramidase: asah2.
Sphinganine <=> Sphinganine 1-phosphate. Sphinganine 1-phosphate + H2O <=> Sphinganine + Orthophosphate (R06520, EC 3.1.3.4). Catalysed by phospholipid phosphatase: 141787217, plpp2b, plpp3, 141790403, 141804866, plpp1a, plpp2a, ppap2d; sphingosine-1-phosphate phosphatase 1: sgpp1a (141801489), sgpp1b (141807100); sphingosine-1-phosphate phosphotase 2: sgpp2 (141798401).
Phytosphingosine <=> Phytoceramide. Phytoceramide + H2O <=> Fatty acid + Phytosphingosine (R06528, EC 3.5.1.23). Catalysed by acid ceramidase: asah1b; neutral ceramidase: asah2.
N-Acylsphingosine <=> Ceramide 1-phosphate. ATP + N-Acylsphingosine <=> ADP + Ceramide 1-phosphate (R01495, EC 2.7.1.138). Catalysed by ceramide kinase: cerk (141796472), 141799125.
N-Acylsphingosine <=> Sphingosine. Acyl-CoA + Sphingosine <=> CoA + N-Acylsphingosine (R01496, EC 2.3.1.291, 2.3.1.297, 2.3.1.298, 2.3.1.299). Catalysed by sphingoid base N-stearoyltransferase: cers1; sphingoid base N-palmitoyltransferase: cers5, 141799299, cers6; very-long-chain ceramide synthase: 141789456, cers2b, cers2a, 141804508; very-long-chain ceramide synthase / ultra-long-chain ceramide synthase: cers3a, cers3b.
Sphingosine <=> Psychosine. UDP-alpha-D-galactose + Sphingosine <=> UDP + Psychosine (R01928, EC 2.4.1.47). Catalysed by ceramide galactosyltransferase: ugt8.
Sphingosine <=> Sphingosine 1-phosphate. Sphingosine 1-phosphate + H2O <=> Sphingosine + Orthophosphate (R06521, EC 3.1.3.4). Catalysed by phospholipid phosphatase: 141787217, plpp2b, plpp3, 141790403, 141804866, plpp1a, plpp2a, ppap2d; sphingosine-1-phosphate phosphatase 1: sgpp1a, sgpp1b; sphingosine-1-phosphate phosphotase 2: sgpp2.
Sphingosine <=> Psychosine. Psychosine + H2O <=> D-Galactose + Sphingosine (R13179, EC 3.2.1.46). Catalysed by galactosylceramidase: galcb (141806944).
N-Acylsphingosine <=> Glucosylceramide. Glucosylceramide + H2O <=> D-Glucose + N-Acylsphingosine (R01498, EC 3.2.1.45). Catalysed by glucosylceramidase: gba1 (141801441); non-lysosomal glucosylceramidase: gba2 (141784398).
N-Acylsphingosine <=> Sphingomyelin. Sphingomyelin + H2O <=> N-Acylsphingosine + Choline phosphate (R02541, EC 3.1.4.12). Catalysed by sphingomyelin phosphodiesterase: smpd1 (141791534); sphingomyelin phosphodiesterase 2: smpd2b (141790918); sphingomyelin phosphodiesterase 3: smpd3 (141796043), smpd5 (141800496); sphingomyelin phosphodiesterase 4: smpd4 (141793483); ectonucleotide pyrophosphatase/phosphodiesterase family member 7: 141809420.
N-Acylsphingosine <=> Galactosylceramide. Galactosylceramide + H2O <=> D-Galactose + N-Acylsphingosine (R03617, EC 3.2.1.46). Catalysed by galactosylceramidase: galcb.
Galactosylceramide <=> GM4. Galactosylceramide + N-Acetylneuraminate <=> GM4 + H2O (R04018, EC 3.2.1.18). Catalysed by sialidase-1: neu1 (141802524).
Galactosylceramide <=> Sulfatide. Sulfatide + H2O <=> Galactosylceramide + Sulfate (R04856, EC 3.1.6.8). Catalysed by arylsulfatase A: arsa (141796272).
N-Acylsphingosine <=> Ceramide 1-phosphate. Ceramide 1-phosphate + H2O <=> N-Acylsphingosine + Orthophosphate (R06522, EC 3.1.3.4). Catalysed by phospholipid phosphatase: 141787217, plpp2b, plpp3, 141790403, 141804866, plpp1a, plpp2a, ppap2d; sphingosine-1-phosphate phosphatase 1: sgpp1a, sgpp1b; sphingosine-1-phosphate phosphotase 2: sgpp2.
S-(Hydroxymethyl)glutathione <=> S-Formylglutathione. S-(Hydroxymethyl)glutathione + NAD+ <=> S-Formylglutathione + NADH + H+ (R06983, EC 1.1.1.284). Catalysed by S-(hydroxymethyl)glutathione dehydrogenase / alcohol dehydrogenase: 141806379.
S-Formylglutathione <=> Formate. S-Formylglutathione + H2O <=> Formate + Glutathione (R00527, EC 3.1.2.12). Catalysed by S-formylglutathione hydrolase: esd (141808443).
(GlcNAc)2 (Man)5 (Asn)1 <=> (GlcNAc)3 (Man)5 (Asn)1. UDP-N-acetyl-D-glucosamine + G00012 <=> UDP + G00013 (R05983, EC 2.4.1.101). Catalysed by alpha-1,3-mannosyl-glycoprotein beta-1,2-N-acetylglucosaminyltransferase: mgat1a (141800231), mgat1b (141802985).
(GalNAc)2 (GlcA)1 (S)2 <=> DWA-2. G12336 + H2O <=> DWA-2 + N-Acetylgalactosamine 4-sulfate (R07825, EC 3.2.1.35). Catalysed by hyaluronoglucosaminidase: hyal2b, hyal3.
Molybdoenzyme molybdenum cofactor <=> Thio-molybdenum cofactor. Molybdoenzyme molybdenum cofactor + L-Cysteine + Reduced acceptor + H+ <=> Thio-molybdenum cofactor + L-Alanine + H2O + Acceptor (R11583, EC 2.8.1.9). Catalysed by molybdenum cofactor sulfurtransferase: mocos (141794697).
Dopamine <=> 3,4-Dihydroxyphenylacetaldehyde. Dopamine + H2O + Oxygen <=> 3,4-Dihydroxyphenylacetaldehyde + Ammonia + Hydrogen peroxide (R04300, EC 1.4.3.4). Catalysed by monoamine oxidase: 141805612, maoa.
Dopamine <=> 3-Methoxytyramine. S-Adenosyl-L-methionine + Dopamine <=> S-Adenosyl-L-homocysteine + 3-Methoxytyramine (R04301, EC 2.1.1.6). Catalysed by catechol O-methyltransferase: 141793076, tomt (141797589), comtb (141797906).
3-Methoxytyramine <=> 3-Methoxy-4-hydroxyphenylacetaldehyde. 3-Methoxytyramine + H2O + Oxygen <=> 3-Methoxy-4-hydroxyphenylacetaldehyde + Hydrogen peroxide + Ammonia (R04890, EC 1.4.3.4). Catalysed by monoamine oxidase: 141805612, maoa.
3-Methoxy-4-hydroxyphenylacetaldehyde <=> Homovanillate. 3-Methoxy-4-hydroxyphenylacetaldehyde + NAD+ + H2O <=> Homovanillate + NADH + H+ (R04888, EC 1.2.1.5). Catalysed by aldehyde dehydrogenase (NAD(P)+): aldh3b4, aldh3b1.
Homovanillate <=> 3,4-Dihydroxyphenylacetate. S-Adenosyl-L-methionine + 3,4-Dihydroxyphenylacetate <=> S-Adenosyl-L-homocysteine + Homovanillate (R03304, EC 2.1.1.6). Catalysed by catechol O-methyltransferase: 141793076, tomt, comtb.
3-Methoxy-4-hydroxyphenylacetaldehyde <=> Homovanillate. 3-Methoxy-4-hydroxyphenylacetaldehyde + NADP+ + H2O <=> Homovanillate + NADPH + H+ (R04889, EC 1.2.1.5). Catalysed by aldehyde dehydrogenase (NAD(P)+): aldh3b4, aldh3b1.
gamma-L-Glutamyl-L-cysteine <=> 5-Oxoproline + L-Cysteine (R02743, EC 4.3.2.9). Catalysed by gamma-glutamylcyclotransferase: ggctb (141801282), ggcta (141802973).
5-Oxoproline <=> L-Glutamate. ATP + 5-Oxoproline + 2 H2O <=> ADP + Orthophosphate + L-Glutamate (R00251, EC 3.5.2.9). Catalysed by 5-oxoprolinase (ATP-hydrolysing): oplah (141807814).
Propanoate <=> Propanoyl-CoA. ATP + Propanoate + CoA <=> AMP + Diphosphate + Propanoyl-CoA (R00925, EC 6.2.1.1, 6.2.1.17). Catalysed by acetyl-CoA synthetase: 141794799, acss2, 141801761, acss2l; propionyl-CoA synthetase: acss3 (141810400).
D-Tagatose 6-phosphate <=> D-Tagatose 1,6-bisphosphate. D-Tagatose 6-phosphate + ATP <=> D-Tagatose 1,6-bisphosphate + ADP (R03236, EC 2.7.1.11). Catalysed by 6-phosphofructokinase 1: pfkmb, pfkma, 141803961, pfkpa, pfkla.
D-Tagatose 6-phosphate <=> D-Tagatose 1,6-bisphosphate. CTP + D-Tagatose 6-phosphate <=> CDP + D-Tagatose 1,6-bisphosphate (R03237, EC 2.7.1.11). Catalysed by 6-phosphofructokinase 1: pfkmb, pfkma, 141803961, pfkpa, pfkla.
D-Tagatose 6-phosphate <=> D-Tagatose 1,6-bisphosphate. UTP + D-Tagatose 6-phosphate <=> UDP + D-Tagatose 1,6-bisphosphate (R03238, EC 2.7.1.11). Catalysed by 6-phosphofructokinase 1: pfkmb, pfkma, 141803961, pfkpa, pfkla.
D-Tagatose 6-phosphate <=> D-Tagatose 1,6-bisphosphate. ITP + D-Tagatose 6-phosphate <=> IDP + D-Tagatose 1,6-bisphosphate (R03239, EC 2.7.1.11). Catalysed by 6-phosphofructokinase 1: pfkmb, pfkma, 141803961, pfkpa, pfkla.
D-myo-Inositol 1,4,5-trisphosphate <=> 1D-myo-Inositol 1,4-bisphosphate. D-myo-Inositol 1,4,5-trisphosphate + H2O <=> 1D-myo-Inositol 1,4-bisphosphate + Orthophosphate (R03394, EC 3.1.3.56). Catalysed by inositol polyphosphate 5-phosphatase INPP5J/K: inpp5jb, inpp5kb, 141797759, inpp5ja.
1D-myo-Inositol 1,4-bisphosphate <=> myo-Inositol 4-phosphate. 1D-myo-Inositol 1,4-bisphosphate + H2O <=> myo-Inositol 4-phosphate + Orthophosphate (R03393, EC 3.1.3.57). Catalysed by inositol polyphosphate 1-phosphatase: inpp1.
myo-Inositol 4-phosphate <=> myo-Inositol. myo-Inositol 4-phosphate + H2O <=> myo-Inositol + Orthophosphate (R01186, EC 3.1.3.25). Catalysed by myo-inositol-1(or 4)-monophosphatase: 141804818.
D-myo-Inositol 1,4,5-trisphosphate <=> 1D-myo-Inositol 1,3,4,5-tetrakisphosphate. 1D-myo-Inositol 1,3,4,5-tetrakisphosphate + H2O <=> D-myo-Inositol 1,4,5-trisphosphate + Orthophosphate (R03434, EC 3.1.3.62). Catalysed by multiple inositol-polyphosphate phosphatase / 2,3-bisphosphoglycerate 3-phosphatase: minpp1b, 141794730, minpp1a.
D-myo-Inositol 1,4,5-trisphosphate <=> 1D-myo-Inositol 1,4,5,6-tetrakisphosphate. ATP + D-myo-Inositol 1,4,5-trisphosphate <=> ADP + 1D-myo-Inositol 1,4,5,6-tetrakisphosphate (R05800, EC 2.7.1.151). Catalysed by inositol-polyphosphate multikinase: ipmkb.
1D-myo-Inositol 1,4,5,6-tetrakisphosphate <=> 1D-myo-Inositol 1,3,4,5,6-pentakisphosphate. ATP + 1D-myo-Inositol 1,4,5,6-tetrakisphosphate <=> ADP + 1D-myo-Inositol 1,3,4,5,6-pentakisphosphate (R05801, EC 2.7.1.151). Catalysed by inositol-polyphosphate multikinase: ipmkb.
Putrescine <=> 4-Aminobutyraldehyde. Putrescine + Oxygen + H2O <=> 4-Aminobutyraldehyde + Ammonia + Hydrogen peroxide (R01151, EC 1.4.3.22). Catalysed by diamine oxidase: aoc1.
4-Aminobutyraldehyde <=> 4-Aminobutanoate. 4-Aminobutyraldehyde + NADP+ + H2O <=> 4-Aminobutanoate + NADPH + H+ (R01986, EC 1.2.1.3). Catalysed by aldehyde dehydrogenase family 9 member A1: 141788973, aldh9a1b; aldehyde dehydrogenase family 7 member A1: aldh7a1.
4-Aminobutyraldehyde <=> 4-Aminobutanoate. 4-Aminobutyraldehyde + NAD+ + H2O <=> 4-Aminobutanoate + NADH + H+ (R02549, EC 1.2.1.3). Catalysed by aldehyde dehydrogenase family 9 member A1: 141788973, aldh9a1b; aldehyde dehydrogenase family 7 member A1: aldh7a1.
Spermidine <=> Spermine. S-Adenosylmethioninamine + Spermidine <=> 5'-Methylthioadenosine + Spermine (R02869, EC 2.5.1.22). Catalysed by spermine synthase: sms (141792214).
5-Hydroxy-L-tryptophan <=> 5-Hydroxy-N-formylkynurenine. 5-Hydroxy-L-tryptophan + Oxygen <=> 5-Hydroxy-N-formylkynurenine (R02702, EC 1.13.11.52). Catalysed by indoleamine 2,3-dioxygenase: ido1, 141795308.
L-Noradrenaline <=> 3,4-Dihydroxymandelaldehyde. L-Noradrenaline + H2O + Oxygen <=> 3,4-Dihydroxymandelaldehyde + Ammonia + Hydrogen peroxide (R02532, EC 1.4.3.4). Catalysed by monoamine oxidase: 141805612, maoa.
3,4-Dihydroxymandelaldehyde <=> L-Adrenaline. L-Adrenaline + H2O + Oxygen <=> 3,4-Dihydroxymandelaldehyde + Methylamine + Hydrogen peroxide (R02919, EC 1.4.3.4). Catalysed by monoamine oxidase: 141805612, maoa.
L-Adrenaline <=> L-Metanephrine. S-Adenosyl-L-methionine + L-Adrenaline <=> S-Adenosyl-L-homocysteine + L-Metanephrine (R02920, EC 2.1.1.6). Catalysed by catechol O-methyltransferase: 141793076, tomt, comtb.
L-Metanephrine <=> 3-Methoxy-4-hydroxyphenylglycolaldehyde. L-Metanephrine + H2O + Oxygen <=> 3-Methoxy-4-hydroxyphenylglycolaldehyde + Hydrogen peroxide + Methylamine (R04894, EC 1.4.3.4). Catalysed by monoamine oxidase: 141805612, maoa.
3-Methoxy-4-hydroxyphenylglycolaldehyde <=> 3-Methoxy-4-hydroxymandelate. 3-Methoxy-4-hydroxyphenylglycolaldehyde + NAD+ + H2O <=> 3-Methoxy-4-hydroxymandelate + NADH + H+ (R04891, EC 1.2.1.5). Catalysed by aldehyde dehydrogenase (NAD(P)+): aldh3b4, aldh3b1.
